ModelinRefCondition_23dmphol_c (bgoli/cbmpy-dev): Photosynthesis
Organism: an organism or community that the file does not name
11 reactions.
The model file names no subsystems; reactions are grouped by the subsystem or pathway that their identifiers have in BiGG, VMH, KEGG or MetaCyc, so a group may be only a fragment of its pathway.

reaction | equation | compartment | EC | gene rule | PMID
Mehler reaction | H+ + 0.5 O2 + NADPH -> H2O + NADP+ | cytosol | 1.6.3.2 | - | -
photosystem I (ferrocytochrome) | 2 Ferrocytochrome c6 [thylakoid lumen] + 2 Oxidized ferredoxin [cytosol] + 2 Photon [cytosol] -> 2 Ferricytochrome c6 [thylakoid lumen] + 2 Reduced ferredoxin [cytosol] | several | - | - | -
ferredoxin---NADP+ reductase | H+ + NADP+ + 2 Reduced ferredoxin <-> NADPH + 2 Oxidized ferredoxin | cytosol | 1.18.1.2 | - | -
photosystem I (plastocyanin) | 2 Plastocyanin(Cu+) [thylakoid lumen] + 2 Oxidized ferredoxin [cytosol] + 2 Photon [cytosol] -> 2 Plastocyanin(Cu2+) [thylakoid lumen] + 2 Reduced ferredoxin [cytosol] | several | - | - | -
Cyclic Electron Flow | 2 H+ [cytosol] + Plastoquinone [thylakoid lumen] + 2 Reduced ferredoxin [cytosol] -> Plastoquinol [thylakoid lumen] + 2 Oxidized ferredoxin [cytosol] | several | - | - | -
cytochrome oxidase bd (plastocianine-8_ 2 protons) (lumen) | Plastoquinol + 0.5 O2 -> Plastoquinone + H2O | thylakoid lumen | - | - | -
photosystem II | 2 H+ [cytosol] + Plastoquinone [thylakoid lumen] + H2O [thylakoid lumen] + 2 Photon [cytosol] -> 2 H+ [thylakoid lumen] + Plastoquinol [thylakoid lumen] + 0.5 O2 [thylakoid lumen] | several | - | - | -
cytochrome b6/f complex | 2 H+ [cytosol] + Plastoquinol [thylakoid lumen] + 2 Plastocyanin(Cu2+) [thylakoid lumen] -> 4 H+ [thylakoid lumen] + Plastoquinone [thylakoid lumen] + 2 Plastocyanin(Cu+) [thylakoid lumen] | several | - | - | -
cytochrome c oxidase, synechocystis (2 protons) | 4 H+ [cytosol] + 2 Plastocyanin(Cu+) [thylakoid lumen] + 0.5 O2 [thylakoid lumen] -> 2 H+ [thylakoid lumen] + 2 Plastocyanin(Cu2+) [thylakoid lumen] + H2O [thylakoid lumen] | several | - | - | -
cytochrome b6/f complex | 2 H+ [cytosol] + 2 Ferricytochrome c6 [thylakoid lumen] + Plastoquinol [thylakoid lumen] -> 4 H+ [thylakoid lumen] + 2 Ferrocytochrome c6 [thylakoid lumen] + Plastoquinone [thylakoid lumen] | several | - | - | -
cytochrome c oxidase, synechocystis (2 protons) | 4 H+ [cytosol] + 2 Ferrocytochrome c6 [thylakoid lumen] + 0.5 O2 [thylakoid lumen] -> 2 H+ [thylakoid lumen] + 2 Ferricytochrome c6 [thylakoid lumen] + H2O [thylakoid lumen] | several | - | - | -